GCF_964063155.1_Pediococcus_parvulus_IOEB-9646_protein_gapfilled_noO2_appliedMedium (Shinzen31/content): Vitamin B6 metabolism
Organism: an organism or community that the file does not name
4 reactions and 2 genes.
The model file names no subsystems; reactions are grouped by the subsystem or pathway that their identifiers have in BiGG, VMH, KEGG or MetaCyc, so a group may be only a fragment of its pathway.

1. ATP:pyridoxine 5'-phosphotransferase, EC 2.7.1.-, 2.7.1.35
   Pyridoxol + ATP → Pyridoxine phosphate + ADP + H+  (cytosol)
   Genes: WP_260274526.1

2. ATP:pyridoxal 5'-phosphotransferase, EC 2.7.1.35
   PM + ATP → Pyridoxamine phosphate + ADP + H+  (cytosol)
   Genes: WP_317766992.1 or WP_260274526.1

3. Pyridoxal 5-phosphate synthase
   L-Glutamine + Glyceraldehyde3-phosphate + D-Ribulose5-phosphate → Pyridoxal phosphate + 3 H2O + Phosphate + L-Glutamate + H+  (cytosol)

4. ATP:pyridoxal 5'-phosphotransferase, EC 2.7.1.35
   Pyridoxal + ATP → ADP + Pyridoxal phosphate + H+  (cytosol)
   Genes: WP_317766992.1 or WP_260274526.1